Pathway: Pyrimidine metabolism - Pseudoalteromonas sp. PS1M3
KEGG pathway psps00240
Organism: Pseudoalteromonas sp. PS1M3 (Prokaryotes > Bacteria > other Gammaproteobacteria > Pseudoalteromonas)
Derived from the reference map by orthology, which does not show that the pathway is active here.
Only part of this genome's gene assignments is listed here.
Class: Metabolism > Nucleotide metabolism

Pyrimidine ribonucleotide biosynthesis, UMP => UDP/UTP,CDP/CTP (module M00052, complete in this genome):
Step 1: UMP <=> UDP. ATP + UMP <=> ADP + UDP (R00158, EC 2.7.4.22). Catalysed by uridylate kinase: pyrH (PS1M3_09910).
Step 2: UDP <=> UTP. ATP + UDP <=> ADP + UTP (R00156, EC 2.7.4.6). Catalysed by nucleoside-diphosphate kinase: ndk (PS1M3_34600).
Step 3: UTP => CTP. ATP + UTP + Ammonia <=> ADP + Orthophosphate + CTP (R00571, EC 6.3.4.2). Catalysed by CTP synthase: pyrG (PS1M3_23610). Alternatively: ATP + UTP + L-Glutamine + H2O <=> ADP + Orthophosphate + CTP + L-Glutamate (R00573, EC 6.3.4.2). Catalysed by CTP synthase: pyrG.
Step 4: CTP <=> CDP. ATP + CDP <=> ADP + CTP (R00570, EC 2.7.4.6). Catalysed by nucleoside-diphosphate kinase: ndk.

De novo pyrimidine biosynthesis, glutamine (+ PRPP) => UMP (module M00051, partly present):
Step 1: L-Glutamine => Carbamoyl phosphate. 2 ATP + L-Glutamine + HCO3- + H2O <=> 2 ADP + Orthophosphate + L-Glutamate + Carbamoyl phosphate (R00575, EC 6.3.5.5). Catalysed by carbamoyl-phosphate synthase large subunit: carB (PS1M3_18450); carbamoyl-phosphate synthase small subunit: carA (PS1M3_18460).
Step 2: Carbamoyl phosphate => N-Carbamoyl-L-aspartate. Carbamoyl phosphate + L-Aspartate <=> Orthophosphate + N-Carbamoyl-L-aspartate (R01397, EC 2.1.3.2). Catalysed by aspartate carbamoyltransferase catalytic subunit: pyrB (PS1M3_07210).
Step 3: N-Carbamoyl-L-aspartate <=> (S)-Dihydroorotate. (S)-Dihydroorotate + H2O <=> N-Carbamoyl-L-aspartate (R01993, EC 3.5.2.3). Catalysed by dihydroorotase: pyrC (PS1M3_19600).
Step 4: (S)-Dihydroorotate <=> Orotate. (S)-Dihydroorotate + Quinone <=> Orotate + Hydroquinone (R01868, EC 1.3.5.2). Catalysed by dihydroorotate dehydrogenase: pyrD (PS1M3_16940).
Step 5: Orotate + 5-Phospho-alpha-D-ribose 1-diphosphate <=> Orotidine 5'-phosphate. Orotidine 5'-phosphate + Diphosphate <=> Orotate + 5-Phospho-alpha-D-ribose 1-diphosphate (R01870, EC 2.4.2.10). Catalysed by orotate phosphoribosyltransferase: pyrE (PS1M3_02620).
Step 6: Orotidine 5'-phosphate => UMP. Orotidine 5'-phosphate <=> UMP + CO2 (R00965, EC 4.1.1.23). Catalysed by orotidine-5'-phosphate decarboxylase: pyrF (PS1M3_15200).

Pyrimidine deoxyribonucleotide biosynthesis, UDP => dTTP (module M00938, partly present):
Step 1: UDP => dUDP. Reaction R02018.
Step 2: dUDP <=> dUTP. ATP + dUDP <=> ADP + dUTP (R02331, EC 2.7.4.6). Catalysed by nucleoside-diphosphate kinase: ndk.
Step 3: dUTP => dUMP. Reaction R02100.
Step 4: dUMP => dTMP. dUMP + 5,10-Methylenetetrahydrofolate <=> Dihydrofolate + dTMP (R02101, EC 2.1.1.45). Catalysed by thymidylate synthase: thyA (PS1M3_23540).
Step 5: dTMP => dTDP. ATP + dTMP <=> ADP + dTDP (R02094, EC 2.7.4.9). Catalysed by dTMP kinase: tmk (PS1M3_12450).
Step 6: dTDP <=> dTTP. ATP + dTDP <=> ADP + dTTP (R02093, EC 2.7.4.6). Catalysed by nucleoside-diphosphate kinase: ndk.

Further reactions:
  Uracil => UMP. UMP + Diphosphate <=> Uracil + 5-Phospho-alpha-D-ribose 1-diphosphate (R00966, EC 2.4.2.9). Catalysed by uracil phosphoribosyltransferase: upp (PS1M3_37100).
  UMP => Uridine. UMP + H2O <=> Uridine + Orthophosphate (R00963, EC 3.1.3.5, 3.1.3.-). Catalysed by 5'/3'-nucleotidase: surE (PS1M3_24150); pyrimidine 5'-nucleotidase: yjjG (PS1M3_05450).
  Uridine => UMP. ATP + Uridine <=> ADP + UMP (R00964, EC 2.7.1.48). Catalysed by uridine kinase: udk (PS1M3_33800).
  Uridine => UMP. UTP + Uridine <=> UDP + UMP (R00967). Catalysed by uridine kinase: udk.
  Uridine => UMP. GTP + Uridine <=> GDP + UMP (R00968, EC 2.7.1.48). Catalysed by uridine kinase: udk.
  Uridine => UMP. ITP + Uridine <=> IDP + UMP (R00970). Catalysed by uridine kinase: udk.
  Uridine => UMP. dGTP + Uridine <=> dGDP + UMP (R01880). Catalysed by uridine kinase: udk.
  Uridine => UMP. dTTP + Uridine <=> dTDP + UMP (R02097). Catalysed by uridine kinase: udk.
  Uridine => UMP. dCTP + Uridine <=> dCDP + UMP (R02327). Catalysed by uridine kinase: udk.
  Uridine => UMP. dUTP + Uridine <=> dUDP + UMP (R02332). Catalysed by uridine kinase: udk.
  dUMP => dUDP. ATP + dUMP <=> ADP + dUDP (R02098, EC 2.7.4.9). Catalysed by dTMP kinase: tmk.
  dUMP => Deoxyuridine. dUMP + H2O <=> Deoxyuridine + Orthophosphate (R02102, EC 3.1.3.5, 3.1.3.-). Catalysed by 5'/3'-nucleotidase: surE; pyrimidine 5'-nucleotidase: yjjG.
  Deoxyuridine => dUMP. ATP + Deoxyuridine <=> ADP + dUMP (R02099, EC 2.7.1.21). Catalysed by thymidine kinase: tdk (PS1M3_36230).
  dTMP => Thymidine. dTMP + H2O <=> Thymidine + Orthophosphate (R01569, EC 3.1.3.5, 3.1.3.-). Catalysed by 5'/3'-nucleotidase: surE; pyrimidine 5'-nucleotidase: yjjG.
  Thymidine => dTMP. ATP + Thymidine <=> ADP + dTMP (R01567, EC 2.7.1.21). Catalysed by thymidine kinase: tdk.
  Cytidine => CMP. ATP + Cytidine <=> ADP + CMP (R00513, EC 2.7.1.48). Catalysed by uridine kinase: udk.
  CMP => Cytidine. CMP + H2O <=> Cytidine + Orthophosphate (R00511, EC 3.1.3.5, 3.1.3.-). Catalysed by 5'/3'-nucleotidase: surE; pyrimidine 5'-nucleotidase: yjjG.
  Cytidine => CMP. UTP + Cytidine <=> UDP + CMP (R00516). Catalysed by uridine kinase: udk.
  CMP <=> CDP. ATP + CMP <=> ADP + CDP (R00512, EC 2.7.4.25). Catalysed by CMP/dCMP kinase: cmk (PS1M3_15150).
  dCDP <=> dCTP. ATP + dCDP <=> ADP + dCTP (R02326, EC 2.7.4.6). Catalysed by nucleoside-diphosphate kinase: ndk.
  dCMP => Deoxycytidine. dCMP + H2O <=> Deoxycytidine + Orthophosphate (R01664, EC 3.1.3.5, 3.1.3.-). Catalysed by 5'/3'-nucleotidase: surE; pyrimidine 5'-nucleotidase: yjjG.
  dCMP <=> dCDP. ATP + dCMP <=> ADP + dCDP (R01665, EC 2.7.4.25). Catalysed by CMP/dCMP kinase: cmk.
  2'-Deoxy-5-hydroxymethylcytidine-5'-diphosphate => 2'-Deoxy-5-hydroxymethylcytidine-5'-triphosphate. 2'-Deoxy-5-hydroxymethylcytidine-5'-diphosphate + ATP <=> 2'-Deoxy-5-hydroxymethylcytidine-5'-triphosphate + ADP (R00139, EC 2.7.4.6). Catalysed by nucleoside-diphosphate kinase: ndk.
  Deoxycytidine => Deoxyuridine. Deoxycytidine + H2O <=> Deoxyuridine + Ammonia (R02485, EC 3.5.4.5). Catalysed by cytidine deaminase: cdd (PS1M3_36470).
  dCTP => dUTP. dCTP + H2O <=> dUTP + Ammonia (R02325, EC 3.5.4.13). Catalysed by dCTP deaminase: dcd (PS1M3_13430).
  Cytidine => CMP. GTP + Cytidine <=> GDP + CMP (R00517, EC 2.7.1.48). Catalysed by uridine kinase: udk.
  Cytidine => CMP. dATP + Cytidine <=> dADP + CMP (R01548). Catalysed by uridine kinase: udk.
  Cytidine => Uridine. Cytidine + H2O <=> Uridine + Ammonia (R01878, EC 3.5.4.5). Catalysed by cytidine deaminase: cdd.
  Cytidine => CMP. dGTP + Cytidine <=> dGDP + CMP (R02091). Catalysed by uridine kinase: udk.
  Cytidine => CMP. dCTP + Cytidine <=> dCDP + CMP (R02371). Catalysed by uridine kinase: udk.
  Cytidine => CMP. dUTP + Cytidine <=> dUDP + CMP (R02372). Catalysed by uridine kinase: udk.
  3'-UMP => Uridine. 3'-UMP + H2O <=> Uridine + Orthophosphate (R01877, EC 3.1.3.6). Catalysed by 5'/3'-nucleotidase: surE.
  3'-CMP => Cytidine. 3'-CMP + H2O <=> Cytidine + Orthophosphate (R02370, EC 3.1.3.6). Catalysed by 5'/3'-nucleotidase: surE.

Modules complete in this genome:
  Pyrimidine ribonucleotide biosynthesis, UMP => UDP/UTP,CDP/CTP (M00052)
